A KEGG organism pathway
Organism: Rickettsia bellii OSU 85-389 (Prokaryotes > Bacteria > Alphaproteobacteria > Rickettsia)
Genes are placed on KEGG's reference pathway by orthology. The organism may not use every step.

Reaction sequence 1 (genes listed for only part of it):
(1) Acetyl-CoA + Oxaloacetate <=> Citrate. Citrate + CoA <=> Acetyl-CoA + H2O + Oxaloacetate (R00351, EC 2.3.3.1). Catalysed by citrate synthase: gltA (A1I_00225).
(2) Citrate <=> cis-Aconitate. Citrate <=> cis-Aconitate + H2O (R01325, EC 4.2.1.3). Catalysed by aconitate hydratase: A1I_07445.
(3) cis-Aconitate <=> Isocitrate. Isocitrate <=> cis-Aconitate + H2O (R01900, EC 4.2.1.3). Catalysed by aconitate hydratase: A1I_07445.
(4) Isocitrate => Glyoxylate. Reaction R00479. No gene is listed for this step.
(5) Acetyl-CoA + Glyoxylate => (S)-Malate. Reaction R00472 or R00473 then R10612. No gene is listed for this step.
(6) (S)-Malate <=> Oxaloacetate. (S)-Malate + NAD+ <=> Oxaloacetate + NADH + H+ (R00342, EC 1.1.1.37). Catalysed by malate dehydrogenase: A1I_04320.

Further reactions:
Acetyl-CoA => Acetoacetyl-CoA. 2 Acetyl-CoA <=> CoA + Acetoacetyl-CoA (R00238, EC 2.3.1.9). Catalysed by acetyl-CoA C-acetyltransferase: A1I_07215.
Acetoacetyl-CoA => (R)-3-Hydroxybutanoyl-CoA. (R)-3-Hydroxybutanoyl-CoA + NADP+ <=> Acetoacetyl-CoA + NADPH + H+ (R01977, EC 1.1.1.36). Catalysed by acetoacetyl-CoA reductase: A1I_07605.
Propanoyl-CoA => (S)-Methylmalonyl-CoA. ATP + Propanoyl-CoA + HCO3- <=> ADP + Orthophosphate + (S)-Methylmalonyl-CoA (R01859, EC 6.4.1.3). Catalysed by propionyl-CoA carboxylase alpha subunit: A1I_05330; propionyl-CoA carboxylase beta subunit: A1I_05340.
Glycine => L-Serine. 5,10-Methylenetetrahydrofolate + Glycine + H2O <=> Tetrahydrofolate + L-Serine (R00945, EC 2.1.2.1). Catalysed by glycine hydroxymethyltransferase: glyA (A1I_00320).
Glycine => Ammonia. Glycine + Tetrahydrofolate + NAD+ <=> 5,10-Methylenetetrahydrofolate + Ammonia + CO2 + NADH + H+ (R01221, EC 1.4.1.27). Catalysed by dihydrolipoyl dehydrogenase: A1I_03305, A1I_07480.
L-Glutamate => L-Glutamine. ATP + L-Glutamate + Ammonia <=> ADP + Orthophosphate + L-Glutamine (R00253, EC 6.3.1.2). Catalysed by glutamine synthetase: A1I_04475.

Compounds on the reference map, across all species:
Oxygen; CO2; Ammonia; Pyruvate; Acetyl-CoA; L-Glutamate; 2-Oxoglutarate; Hydrogen peroxide; Acetate; Oxaloacetate; Glycine; Succinate; Glyoxylate; Formate; L-Glutamine; L-Serine; Succinyl-CoA; Propanoyl-CoA; Glycerone phosphate; Butanoyl-CoA; (S)-Malate; Citrate; Glycolate; Hydroxypyruvate; 3-Phospho-D-glycerate; Oxalate; D-Glycerate; Glycolaldehyde; Isocitrate; Oxalyl-CoA; Acetoacetyl-CoA; cis-Aconitate; meso-Tartaric acid; 2-Phospho-D-glycerate; (S)-Methylmalonyl-CoA; Formyl-CoA; Crotonoyl-CoA; Pentanoyl-CoA; (R,R)-Tartaric acid; Dihydroxyfumarate; 2-Phosphoglycolate; 4-Hydroxy-2-oxoglutarate; 2-Hydroxy-3-oxopropanoate; D-Ribulose 1,5-bisphosphate; (R)-Methylmalonyl-CoA; Ethylene glycol; Mesaconate; 3-Ethylmalate; 3-Oxalomalate; 3-Propylmalate; Formyl phosphate; 2-Hydroxy-3-oxoadipate; 2-Hydroxy-3-oxosuccinate; trans-2,3-Epoxysuccinate; (R)-3-Hydroxybutanoyl-CoA; L-threo-3-Methylaspartate; L-Malyl-CoA; L-erythro-3-Methylmalyl-CoA; 2-Methylfumaryl-CoA; N-Formylderivatives; (2S)-Ethylmalonyl-CoA; (2S)-Methylsuccinyl-CoA; (2R)-Ethylmalonyl-CoA; D-Ribulose 1-phosphate

Name of this pathway: Glyoxylate and dicarboxylate metabolism - Rickettsia bellii OSU 85-389
KEGG pathway rbo00630
Class: Metabolism > Carbohydrate metabolism

Related pathways:
Glycolysis / Gluconeogenesis; Citrate cycle (TCA cycle); Pentose phosphate pathway; Fatty acid degradation; Purine metabolism; Alanine, aspartate and glutamate metabolism; Glycine, serine and threonine metabolism; Pyruvate metabolism; Carbon fixation by Calvin cycle; Nitrogen metabolism
